A KEGG organism pathway
Organism: Ostrinia nubilalis (European corn borer) (Eukaryotes > Animals > Insects > Lepidoptera) (part 5 of 9)
Projected from a reference pathway through KEGG orthologs, so not all of it need apply to this organism.

## Reaction sequence 81 (genes listed for only part of it)
(1) Phosphatidate <=> CDP-diacylglycerol. CTP + Phosphatidate <=> Diphosphate + CDP-diacylglycerol (R01799, EC 2.7.7.41). Catalysed by phosphatidate cytidylyltransferase: Cds (135071253).
(2) CDP-diacylglycerol <=> Phosphatidylserine. Reaction R01800. No gene is listed for this step.
(3) Phosphatidylserine <=> Phosphatidylethanolamine. Phosphatidylserine <=> Phosphatidylethanolamine + CO2 (R02055, EC 4.1.1.65). Catalysed by phosphatidylserine decarboxylase: Pisd (135085436).

## Further reactions
- (25R)-3alpha,7alpha,12alpha-Trihydroxy-5beta-cholestan-26-oyl-CoA <=> (25S)-3alpha,7alpha,12alpha-Trihydroxy-5beta-cholestan-26-oyl-CoA (R08734, EC 5.1.99.4). Catalysed by alpha-methylacyl-CoA racemase: Amacr (135087716).
- (25R)-3alpha,7alpha-Dihydroxy-5beta-cholestanoyl-CoA <=> (25S)-3alpha,7alpha-Dihydroxy-5beta-cholestanoyl-CoA (R08739, EC 5.1.99.4). Catalysed by alpha-methylacyl-CoA racemase: Amacr.
- Delta7-Avenasterol <=> 5-Dehydroavenasterol. Delta7-Avenasterol + 2 Ferrocytochrome b5 + Oxygen + 2 H+ <=> 5-Dehydroavenasterol + 2 Ferricytochrome b5 + 2 H2O (R07486, EC 1.14.19.20). Catalysed by Delta7-sterol 5-desaturase: 135074052.
- Isofucosterol <=> beta-Sitosterol. Isofucosterol + NADPH + H+ <=> beta-Sitosterol + NADP+ (R07488, EC 1.3.1.-). Catalysed by Delta24-sterol reductase: 135079788, 135084254.
- Episterol <=> 5-Dehydroepisterol. Episterol + 2 Ferrocytochrome b5 + Oxygen + 2 H+ <=> 5-Dehydroepisterol + 2 Ferricytochrome b5 + 2 H2O (R07491, EC 1.14.19.20). Catalysed by Delta7-sterol 5-desaturase: 135074052.
- 24-Methylenecholesterol <=> Campesterol. 24-Methylenecholesterol + NADPH + H+ <=> Campesterol + NADP+ (R07493, EC 1.3.1.-). Catalysed by Delta24-sterol reductase: 135079788, 135084254.
- 4,4-Dimethyl-5alpha-cholesta-8,14,24-trien-3beta-ol <=> 14-Demethyllanosterol. 14-Demethyllanosterol + NADP+ <=> 4,4-Dimethyl-5alpha-cholesta-8,14,24-trien-3beta-ol + NADPH + H+ (R05639, EC 1.3.1.70). Catalysed by Delta14-sterol reductase (lamin-B receptor): LBR (135076085).
- Zymosterol <=> 5alpha-Cholest-8-en-3beta-ol. Zymosterol + NADPH + H+ <=> 5alpha-Cholest-8-en-3beta-ol + NADP+ (R07498, EC 1.3.1.72). Catalysed by Delta24-sterol reductase: 135079788, 135084254.
- Lathosterol <=> 7-Dehydrocholesterol. Lathosterol + 2 Ferrocytochrome b5 + Oxygen + 2 H+ <=> 7-Dehydrocholesterol + 2 Ferricytochrome b5 + 2 H2O (R07215, EC 1.14.19.20). Catalysed by Delta7-sterol 5-desaturase: 135074052.
- OPC8-CoA <=> trans-2-Enoyl-OPC8-CoA. OPC8-CoA + FAD <=> trans-2-Enoyl-OPC8-CoA + FADH2 (R07888, EC 1.3.3.6). Catalysed by acyl-CoA oxidase: Acox3, 135072062, 135081736, 135082408, 135082506, 135082615, 135083197, 135084365.
- OPC6-CoA <=> trans-2-Enoyl-OPC6-CoA. OPC6-CoA + FAD <=> trans-2-Enoyl-OPC6-CoA + FADH2 (R07892, EC 1.3.3.6). Catalysed by acyl-CoA oxidase: Acox3, 135072062, 135081736, 135082408, 135082506, 135082615, 135083197, 135084365.
- OPC4-CoA <=> trans-2-Enoyl-OPC4-CoA. OPC4-CoA + FAD <=> trans-2-Enoyl-OPC4-CoA + FADH2 (R07896, EC 1.3.3.6). Catalysed by acyl-CoA oxidase: Acox3, 135072062, 135081736, 135082408, 135082506, 135082615, 135083197, 135084365.
- 4-Coumarate <=> p-Coumaroyl-CoA. ATP + 4-Coumarate + CoA <=> AMP + Diphosphate + p-Coumaroyl-CoA (R01616, EC 6.2.1.12). Catalysed by 4-coumarate--CoA ligase: 135071999, 135072009, 135072372, 135076872, 135077808, 135078002, 135078004, 135078039, 135078296, 135078297, 135080572, 135080576, 135081991, 135082139, 135082160, 135082230, 135082231, 135082389, 135082451, 135082503, 135082552, 135084734, 135085031.
- Citrate <=> Acetyl-CoA. ATP + Citrate + CoA <=> ADP + Orthophosphate + Acetyl-CoA + Oxaloacetate (R00352, EC 2.3.3.8). Catalysed by ATP citrate (pro-S)-lyase: ATPCL (135086232).
- 2-Oxoglutarate <=> L-Glutamate. L-Glutamate + NADP+ + H2O <=> 2-Oxoglutarate + Ammonia + NADPH + H+ (R00248, EC 1.4.1.3). Catalysed by glutamate dehydrogenase (NAD(P)+): 135076756, Gdh (135076871).
- D-Erythrose 4-phosphate + Glycerone phosphate <=> Sedoheptulose 1,7-bisphosphate. Sedoheptulose 1,7-bisphosphate <=> Glycerone phosphate + D-Erythrose 4-phosphate (R01829, EC 4.1.2.13). Catalysed by fructose-bisphosphate aldolase, class I: 135081978, Ald1.
- 3-Methyl-2-oxobutanoic acid <=> L-Valine. L-Valine + 2-Oxoglutarate <=> 3-Methyl-2-oxobutanoic acid + L-Glutamate (R01214, EC 2.6.1.42). Catalysed by branched-chain amino acid aminotransferase: Bcat.
- (S)-3-Methyl-2-oxopentanoic acid <=> L-Isoleucine. L-Isoleucine + 2-Oxoglutarate <=> (S)-3-Methyl-2-oxopentanoic acid + L-Glutamate (R02199, EC 2.6.1.42). Catalysed by branched-chain amino acid aminotransferase: Bcat.
- Dolichyl phosphate D-mannose + [Protein]-L-serine <=> (Man)1 (Ser/Thr)1. Dolichyl phosphate D-mannose + [Protein]-L-serine <=> Dolichyl phosphate + G13027 (R07620, EC 2.4.1.109). Catalysed by dolichyl-phosphate-mannose-protein mannosyltransferase: twisted (135080728), rt (135087724).
- (GalNAc)1 (GlcNAc)1 (Man)1 (Rib-ol)1 (P)2 (Ser/Thr)1 <=> (GalNAc)1 (GlcNAc)1 (Man)1 (Rib-ol)2 (P)3 (Ser/Thr)1. G13093 + CDP-ribitol <=> G13094 + CMP (R12295, EC 2.7.8.-). Catalysed by fukutin-related protein: 135079977.
- (GalNAc)1 (GlcNAc)1 (Man)1 (Rib-ol)2 (Xyl)1 (P)3 (Ser/Thr)1 <=> (GalNAc)1 (GlcA)1 (GlcNAc)1 (Man)1 (Rib-ol)2 (Xyl)1 (P)3 (Ser/Thr)1. G13095 + UDP-D-glucuronate <=> G13096 + UDP (R12296, EC 2.4.1.-). Catalysed by beta-1,4-glucuronyltransferase 1: 135073419.
- (GalNAc)1 (GlcA)1 (GlcNAc)1 (Man)1 (Rib-ol)2 (Xyl)1 (P)3 (Ser/Thr)1 <=> (GalNAc)1 (GlcA)1 (GlcNAc)1 (Man)1 (Rib-ol)2 (Xyl)2 (P)3 (Ser/Thr)1. G13096 + UDP-D-xylose <=> G13097 + UDP (R12297, EC 2.4.2.-). Catalysed by glycosyltransferase-like protein LARGE: 135080959.
- (GalNAc)1 (GlcA)1 (GlcNAc)1 (Man)1 (Rib-ol)2 (Xyl)2 (P)3 (Ser/Thr)1 <=> (GalNAc)1 (GlcA)2 (GlcNAc)1 (Man)1 (Rib-ol)2 (Xyl)2 (P)3 (Ser/Thr)1. G13097 + UDP-D-glucuronate <=> G13098 + UDP (R12298, EC 2.4.1.-). Catalysed by glycosyltransferase-like protein LARGE: 135080959.
- D-Glycerate <=> 2-Phospho-D-glycerate. D-Glycerate + ATP <=> 2-Phospho-D-glycerate + ADP (R08572, EC 2.7.1.165). Catalysed by glycerate 2-kinase: 135083924.
- L-Glutamate <=> L-Glutamyl-tRNA(Glu). tRNA(Glu) + L-Glutamate + ATP <=> L-Glutamyl-tRNA(Glu) + Diphosphate + AMP (R05578, EC 6.1.1.17). Catalysed by glutamyl-tRNA synthetase: GluRS-m (135086998); bifunctional glutamyl/prolyl-tRNA synthetase: GluProRS (135080738).
- Malonyl-[acp] methyl ester <=> 3-Ketoglutaryl-[acp] methyl ester. Malonyl-[acp] methyl ester + Malonyl-[acyl-carrier protein] <=> 3-Ketoglutaryl-[acp] methyl ester + CO2 + Acyl-carrier protein (R10115, EC 2.3.1.179). Catalysed by 3-oxoacyl-[acyl-carrier-protein] synthase II: 135071977.
- Glutaryl-[acp] methyl ester <=> 3-Ketopimeloyl-[acp] methyl ester. Glutaryl-[acp] methyl ester + Malonyl-[acyl-carrier protein] <=> 3-Ketopimeloyl-[acp] methyl ester + CO2 + Acyl-carrier protein (R10119, EC 2.3.1.179). Catalysed by 3-oxoacyl-[acyl-carrier-protein] synthase II: 135071977.
- Uridine <=> alpha-D-Ribose 1-phosphate. Uridine + Orthophosphate <=> Uracil + alpha-D-Ribose 1-phosphate (R01876, EC 2.4.2.3). Catalysed by uridine phosphorylase: 135072540, 135083521.
- Riboflavin <=> FMN. ATP + Riboflavin <=> ADP + FMN (R00549, EC 2.7.1.26). Catalysed by riboflavin kinase: Rfk (135081537).
- FMN <=> FAD. ATP + FMN <=> Diphosphate + FAD (R00161, EC 2.7.7.2). Catalysed by FAD synthetase: 135088495.
- L-Cystathionine <=> L-Homocysteine. L-Cystathionine + H2O <=> L-Homocysteine + Ammonia + Pyruvate (R01286, EC 4.4.1.13). Catalysed by kynurenine---oxoglutarate transaminase / cysteine-S-conjugate beta-lyase / glutamine---phenylpyruvate transaminase: Kyat (135079792).
- (GlcNAc)3 (Man)5 (Asn)1 <=> (GlcNAc)3 (Man)3 (Asn)1. G00013 + 2 H2O <=> G00014 + 2 alpha-D-Mannose (R05984, EC 3.2.1.114). Catalysed by alpha-mannosidase II: 135080887.
- (GlcNAc)3 (Man)3 (Asn)1 <=> (GlcNAc)4 (Man)3 (Asn)1. UDP-N-acetyl-D-glucosamine + G00014 <=> UDP + G00015 (R05985, EC 2.4.1.143). Catalysed by alpha-1,6-mannosyl-glycoprotein beta-1,2-N-acetylglucosaminyltransferase: 135074171, Mgat2 (135085423).
- (GlcNAc)4 (Man)3 (Asn)1 <=> (GlcNAc)5 (Man)3 (Asn)1. UDP-N-acetyl-D-glucosamine + G00015 <=> UDP + G00020 (R05987, EC 2.4.1.145). Catalysed by alpha-1,3-mannosylglycoprotein beta-1,4-N-acetylglucosaminyltransferase A/B: 135086658, 135086782.
- (GlcNAc)4 (Man)3 (Asn)1 <=> Core fucose. GDP-L-fucose + G00015 <=> GDP + Core fucose (R05988, EC 2.4.1.68). Catalysed by glycoprotein 6-alpha-L-fucosyltransferase: FucT6 (135078165).
- 5-Carboxy-2-pentenoyl-CoA <=> (3S)-3-Hydroxyadipyl-CoA. 5-Carboxy-2-pentenoyl-CoA + H2O <=> (3S)-3-Hydroxyadipyl-CoA (R06942, EC 4.2.1.17). Catalysed by enoyl-CoA hydratase: Echs1; enoyl-CoA hydratase / long-chain 3-hydroxyacyl-CoA dehydrogenase: Mtpalpha.
- (3S)-3-Hydroxyadipyl-CoA <=> 3-Oxoadipyl-CoA. (3S)-3-Hydroxyadipyl-CoA + NAD+ <=> 3-Oxoadipyl-CoA + NADH + H+ (R06941, EC 1.1.1.35). Catalysed by 3-hydroxyacyl-CoA dehydrogenase: 135078671, 3HCD.
- D-Fructose 6-phosphate <=> D-Mannose 6-phosphate. D-Mannose 6-phosphate <=> D-Fructose 6-phosphate (R00772, EC 5.3.1.8). Catalysed by mannose-6-phosphate isomerase: Mpi (135076941).
- Oxaloacetate <=> L-Aspartate. L-Aspartate + 2-Oxoglutarate <=> Oxaloacetate + L-Glutamate (R00355, EC 2.6.1.1). Catalysed by aspartate aminotransferase, cytoplasmic: Got1; aspartate aminotransferase, mitochondrial: Got2.
- Pyruvate <=> L-Alanine. L-Alanine + 2-Oxoglutarate <=> Pyruvate + L-Glutamate (R00258, EC 2.6.1.2). Catalysed by alanine transaminase: 135077761, 135077762.
- 7,8-Dihydroneopterin 3'-triphosphate <=> 6-Carboxy-5,6,7,8-tetrahydropterin. 7,8-Dihydroneopterin 3'-triphosphate + H2O <=> 6-Carboxy-5,6,7,8-tetrahydropterin + Acetaldehyde + Triphosphate (R09959, EC 4.1.2.50). Catalysed by 6-pyruvoyltetrahydropterin/6-carboxytetrahydropterin synthase: purple.
- Acetate <=> Acetyl-CoA. ATP + Acetate + CoA <=> AMP + Diphosphate + Acetyl-CoA (R00235, EC 6.2.1.1). Catalysed by acetyl-CoA synthetase: AcCoAS (135086810).
- L-Gulonate <=> L-Gulono-1,4-lactone. L-Gulono-1,4-lactone + H2O <=> L-Gulonate (R02933, EC 3.1.1.17). Catalysed by gluconolactonase: 135076027, 135081569, 135081580.
- 2-Oxo-3-hydroxy-4-phosphobutanoate <=> O-Phospho-4-hydroxy-L-threonine. O-Phospho-4-hydroxy-L-threonine + 2-Oxoglutarate <=> 2-Oxo-3-hydroxy-4-phosphobutanoate + L-Glutamate (R05085, EC 2.6.1.52). Catalysed by phosphoserine aminotransferase: Psat1.
- Pyridoxine phosphate <=> Pyridoxal phosphate. Pyridoxine phosphate + Oxygen <=> Hydrogen peroxide + Pyridoxal phosphate (R00278, EC 1.4.3.5). Catalysed by pyridoxamine 5'-phosphate oxidase: Pnpo (135075750).
- Thiamin monophosphate <=> Thiamine. Thiamin monophosphate + H2O <=> Thiamine + Orthophosphate (R02135, EC 3.1.3.1, 3.1.3.2). Catalysed by alkaline phosphatase: 135075307, 135075308, 135076113, 135076483, Alp12, 135079043, 135079045, 135079046, 135079047, 135079048; low molecular weight phosphotyrosine protein phosphatase: 135073898.
- Thiamine <=> Thiamin diphosphate. ATP + Thiamine <=> AMP + Thiamin diphosphate (R00619, EC 2.7.6.2). Catalysed by thiamine pyrophosphokinase: 135073799.
- L-Tryptophan <=> Tryptamine. L-Tryptophan <=> Tryptamine + CO2 (R00685, EC 4.1.1.105, 4.1.1.28). Catalysed by aromatic-L-amino-acid/L-tryptophan decarboxylase: 135087798, 135087810, 135088000.
- [Protein]-L-serine + UDP-N-acetyl-D-galactosamine <=> Tn antigen. UDP-N-acetyl-D-galactosamine + [Protein]-L-serine <=> UDP + Tn antigen (R05907, EC 2.4.1.41). Catalysed by polypeptide N-acetylgalactosaminyltransferase: 135072381, Pgant7 (135072710), 135073434, 135075374, Pgant9 (135075734), 135078895, Pgant5 (135078912), 135086994.
- Tn antigen <=> Thomsen-Friedenreich antigen. UDP-D-galactose + Tn antigen <=> UDP + Thomsen-Friedenreich antigen (R05908, EC 2.4.1.122). Catalysed by glycoprotein-N-acetylgalactosamine 3-beta-galactosyltransferase: C1GalTA (135075698).
- L-Threonine <=> 2-Oxobutanoate. L-Threonine <=> 2-Oxobutanoate + Ammonia (R00996, EC 4.3.1.19). Catalysed by threonine dehydratase: 135080389, 135080390, 135080391, 135080557, 135080558, 135080559.
- L-Cystathionine <=> L-Cysteine. L-Cystathionine + H2O <=> L-Cysteine + Ammonia + 2-Oxobutanoate (R01001, EC 4.4.1.1). Catalysed by cystathionine gamma-lyase: Cth (135073024).
- N-Acetyl-D-mannosamine 6-phosphate <=> N-Acetylneuraminate 9-phosphate. N-Acetylneuraminate 9-phosphate + Orthophosphate <=> N-Acetyl-D-mannosamine 6-phosphate + Phosphoenolpyruvate + H2O (R04435, EC 2.5.1.56, 2.5.1.57). Catalysed by sialic acid synthase: NANS (135088530).
- N-Acetylneuraminate 9-phosphate <=> N-Acetylneuraminate. N-Acetylneuraminate 9-phosphate + H2O <=> N-Acetylneuraminate + Orthophosphate (R01805, EC 3.1.3.29). Catalysed by N-acylneuraminate-9-phosphatase: 135080684.
- L-Tyrosine <=> Tyramine. L-Tyrosine <=> Tyramine + CO2 (R00736, EC 4.1.1.28). Catalysed by aromatic-L-amino-acid/L-tryptophan decarboxylase: 135087798, 135087810, 135088000.
- Ammonia <=> L-Glutamine. ATP + L-Glutamate + Ammonia <=> ADP + Orthophosphate + L-Glutamine (R00253, EC 6.3.1.2). Catalysed by glutamine synthetase: 135072033, 135072034, 135087048, 135088665.
- (2R)-3-Sulfolactate <=> 3-Sulfopyruvate. (2R)-3-Sulfolactate + NAD+ <=> 3-Sulfopyruvate + NADH + H+ (R07136, EC 1.1.1.37). Catalysed by malate dehydrogenase: Mdh1; malate dehydrogenase: 135075544, 135078939, Mdh2.
- N-Acetylornithine <=> L-Ornithine. N-Acetylornithine + H2O <=> Acetate + L-Ornithine (R00669, EC 3.5.1.14). Catalysed by aminoacylase: 135072539, 135072586, 135072819, 135076346.
- L-Aspartate <=> beta-Alanine. L-Aspartate <=> beta-Alanine + CO2 (R00489, EC 4.1.1.11, 4.1.1.15). Catalysed by glutamate decarboxylase: Gad1; sulfinoalanine decarboxylase / aspartate 1-decarboxylase: black (135077133), 135081586.
- (GalNAc)2 (GlcA)1 (LIdoA)1 (S)3 <=> (GalNAc)2 (GlcA)1 (LIdoA)1 (S)2. G13041 + H2O <=> G13042 + Sulfate (R07821, EC 3.1.6.13). Catalysed by iduronate 2-sulfatase: Ids.
- (GalNAc)2 (GlcA)1 (S)2 <=> (GalNAc)2 (GlcA)1 (S)1. G12336 + H2O <=> G13043 + Sulfate (R07823, EC 3.1.6.12). Catalysed by arylsulfatase B: 135073045, 135073870, 135073883, 135074185.
- Acetoacetate <=> (R)-3-Hydroxybutanoate. (R)-3-Hydroxybutanoate + NAD+ <=> Acetoacetate + NADH + H+ (R01361, EC 1.1.1.30). Catalysed by 3-hydroxybutyrate dehydrogenase: sro (135074989), 135076233.
- L-Serine <=> Pyruvate. L-Serine <=> Pyruvate + Ammonia (R00220, EC 4.3.1.19). Catalysed by threonine dehydratase: 135080389, 135080390, 135080391, 135080557, 135080558, 135080559.
- Spermine <=> 3-Aminopropanal. Spermine + Oxygen + H2O <=> Spermidine + 3-Aminopropanal + Hydrogen peroxide (R09076, EC 1.5.3.16). Catalysed by spermine oxidase: 135076222, 135085485, 135085487.
- 3-Aminopropanal <=> beta-Alanine. 3-Aminopropanal + NAD+ + H2O <=> beta-Alanine + NADH + H+ (R00904, EC 1.2.1.3). Catalysed by aldehyde dehydrogenase (NAD+): 135072649, 135072650, 135073814, 135073842, Aldh, Aldh-III; aldehyde dehydrogenase family 7 member A1: Aldh7A1.
- N-Acetyl-alpha-D-galactosamine 1-phosphate <=> UDP-N-acetyl-D-galactosamine. UTP + N-Acetyl-alpha-D-galactosamine 1-phosphate <=> Diphosphate + UDP-N-acetyl-D-galactosamine (R10183, EC 2.7.7.83). Catalysed by UDP-N-acetylglucosamine/UDP-N-acetylgalactosamine diphosphorylase: mmy.
- Androstenedione <=> Testosterone. Testosterone + NAD+ <=> Androstenedione + NADH + H+ (R01836, EC 1.1.1.239). Catalysed by 17beta-estradiol 17-dehydrogenase / 3alpha(17beta)-hydroxysteroid dehydrogenase (NAD+) / 3-oxoacyl-[acyl-carrier protein] reductase alpha subunit: 135079824.
- Testosterone <=> Dihydrotestosterone. Dihydrotestosterone + NADP+ <=> Testosterone + NADPH + H+ (R02497, EC 1.3.1.22). Catalysed by 3-oxo-5-alpha-steroid 4-dehydrogenase 3 / polyprenol reductase: 135073411.
- (S)-Malate <=> Pyruvate + CO2. (S)-Malate + NADP+ <=> Pyruvate + CO2 + NADPH + H+ (R00216, EC 1.1.1.40). Catalysed by malate dehydrogenase (oxaloacetate-decarboxylating)(NADP+): 135076494, Men-b (135076837), 135076961.
- Sulfate <=> Adenylyl sulfate. ATP + Sulfate <=> Diphosphate + Adenylyl sulfate (R00529, EC 2.7.7.4). Catalysed by 3'-phosphoadenosine 5'-phosphosulfate synthase: Papss (135071208).
- Adenylyl sulfate <=> 3'-Phosphoadenylyl sulfate. ATP + Adenylyl sulfate <=> ADP + 3'-Phosphoadenylyl sulfate (R00509, EC 2.7.1.25). Catalysed by 3'-phosphoadenosine 5'-phosphosulfate synthase: Papss.
- 2,5-Dioxopentanoate <=> 2-Oxoglutarate. 2,5-Dioxopentanoate + NADP+ + H2O <=> 2-Oxoglutarate + NADPH + H+ (R00264, EC 1.2.1.3). Catalysed by aldehyde dehydrogenase (NAD+): 135072649, 135072650, 135073814, 135073842, Aldh, Aldh-III.
- Phenylpyruvate <=> L-Phenylalanine. L-Phenylalanine + 2-Oxoglutarate <=> Phenylpyruvate + L-Glutamate (R00694, EC 2.6.1.1, 2.6.1.5). Catalysed by tyrosine aminotransferase: 135087752, 135087764; aspartate aminotransferase, cytoplasmic: Got1; aspartate aminotransferase, mitochondrial: Got2.
- L-Glutamate 5-semialdehyde <=> L-Glutamate. L-Glutamate 5-semialdehyde + NADP+ + H2O <=> L-Glutamate + NADPH + H+ (R13148, EC 1.2.1.88). Catalysed by 1-pyrroline-5-carboxylate dehydrogenase: P5CDh1 (135079087).
- Sarcosine <=> Glycine. Sarcosine + Tetrahydrofolate + Electron-transferring flavoprotein <=> Glycine + 5,10-Methylenetetrahydrofolate + Reduced electron-transferring flavoprotein (R00611, EC 1.5.8.3). Catalysed by sarcosine dehydrogenase: Sardh (135081086).
- D-Mannose 6-phosphate <=> 3-Deoxy-D-glycero-D-galacto-non-2-ulopyranosonate 9-phosphate. Phosphoenolpyruvate + D-Mannose 6-phosphate + H2O <=> 3-Deoxy-D-glycero-D-galacto-non-2-ulopyranosonate 9-phosphate + Orthophosphate (R11439, EC 2.5.1.132). Catalysed by sialic acid synthase: NANS.
- UDP-glucuronate <=> UDP-D-xylose. UDP-glucuronate <=> UDP-D-xylose + CO2 (R01384, EC 4.1.1.35). Catalysed by UDP-glucuronate decarboxylase: Uxs (135082710).
- myo-Inositol <=> D-Glucuronate. myo-Inositol + Oxygen <=> D-Glucuronate + H2O (R01184, EC 1.13.99.1). Catalysed by inositol oxygenase: 135081969, 135082135.
- O-Acetyl-L-serine + Hydrogen sulfide <=> L-Cysteine. O-Acetyl-L-serine + Hydrogen sulfide <=> L-Cysteine + Acetate (R00897, EC 2.5.1.47). Catalysed by cysteine synthase: 135077137.
- N-Acylsphingosine <=> Glucosylceramide. UDP-glucose + N-Acylsphingosine <=> UDP + Glucosylceramide (R01497, EC 2.4.1.80). Catalysed by ceramide glucosyltransferase: GlcT (135082781).
- Betaine aldehyde <=> Betaine. Betaine aldehyde + NAD+ + H2O <=> Betaine + NADH + 2 H+ (R02565, EC 1.2.1.8). Catalysed by aldehyde dehydrogenase family 7 member A1: Aldh7A1.
- Betaine aldehyde <=> Betaine. Betaine aldehyde + NADP+ + H2O <=> Betaine + NADPH + 2 H+ (R02566, EC 1.2.1.8). Catalysed by aldehyde dehydrogenase family 7 member A1: Aldh7A1.
- Lactosylceramide <=> Globotriaosylceramide. UDP-D-galactose + Lactosylceramide <=> UDP + Globotriaosylceramide (R05960, EC 2.4.1.228). Catalysed by lactosylceramide 4-alpha-galactosyltransferase: 135074865, 135075051.
- Lc3Cer <=> Lc4Cer. UDP-D-galactose + Lc3Cer <=> UDP + Lc4Cer (R06006, EC 2.4.1.86). Catalysed by beta-1,3-galactosyltransferase 1: 135082629.
- Hexadecanoic acid <=> Palmitoyl-CoA. ATP + Hexadecanoic acid + CoA <=> AMP + Palmitoyl-CoA + Diphosphate (R01280, EC 6.2.1.3). Catalysed by long-chain-fatty-acid---CoA ligase: 135078848, Acsl (135087379); long-chain-fatty-acid---CoA ligase: bgm (135071880).
- Ubiquinone + NADH + H+ => Ubiquinol + NAD+. Ubiquinone + NADH + H+ + 4 H+ <=> Ubiquinol + NAD+ + 4 H+ (R11945, EC 7.1.1.2). Catalysed by NADH dehydrogenase (ubiquinone) Fe-S protein 1: 135074915, ND-75 (135078950); NADH dehydrogenase (ubiquinone) Fe-S protein 2: ND-49 (135085735), 135088274; NADH dehydrogenase (ubiquinone) Fe-S protein 3: 135075507, ND-30 (135079769); NADH dehydrogenase (ubiquinone) Fe-S protein 7: 135075108, 135080431; NADH dehydrogenase (ubiquinone) Fe-S protein 8: Ndufs8 (135074715), 135086488; NADH dehydrogenase (ubiquinone) flavoprotein 1: ND-51 (135088053); NADH dehydrogenase (ubiquinone) flavoprotein 2: 135075830, ND-24 (135077696).
- Ubiquinone + Succinate <=> Ubiquinol + Fumarate (R13223, EC 1.3.5.1). Catalysed by succinate dehydrogenase (ubiquinone) flavoprotein subunit: SdhA, 135087107; succinate dehydrogenase (ubiquinone) iron-sulfur subunit: 135081301, SdhB.
- D-Ribose 5-phosphate <=> 5-Phospho-alpha-D-ribose 1-diphosphate. ATP + D-Ribose 5-phosphate <=> AMP + 5-Phospho-alpha-D-ribose 1-diphosphate (R01049, EC 2.7.6.1). Catalysed by ribose-phosphate pyrophosphokinase: Prps (135079246), 135079278.
- (Glc)3 (GlcNAc)2 (Man)9 (PP-Dol)1 + Protein asparagine <=> Dolichyl diphosphate + (Glc)3 (GlcNAc)2 (Man)9 (Asn)1. Protein asparagine + G00008 <=> Dolichyl diphosphate + G00009 (R05976, EC 2.4.99.18). Catalysed by dolichyl-diphosphooligosaccharide---protein glycosyltransferase subunit 4: 135079761; dolichyl-diphosphooligosaccharide---protein glycosyltransferase: Stt3B (135080550), Stt3A (135085105); dolichyl-diphosphooligosaccharide---protein glycosyltransferase subunit 1 (ribophorin I): 135081211; dolichyl-diphosphooligosaccharide---protein glycosyltransferase subunit 2 (ribophorin II): OstDelta (135076987); dolichyl-diphosphooligosaccharide---protein glycosyltransferase subunit DAD1/OST2: Dad1 (135079766); dolichyl-diphosphooligosaccharide---protein glycosyltransferase subunit DDOST/WBP1: Ost48 (135071638).
- ADP + Orthophosphate <=> ATP + H2O. ATP + H2O <=> ADP + Orthophosphate (R00086, EC 3.6.1.15). Catalysed by nucleoside-triphosphatase: 135074399.
- Malonyl-[acyl-carrier protein] + Hexadecanoyl-[acp] <=> 3-Oxostearoyl-[acp]. Hexadecanoyl-[acp] + Malonyl-[acyl-carrier protein] <=> 3-Oxostearoyl-[acp] + Acyl-carrier protein + CO2 (R07762, EC 2.3.1.179, 2.3.1.199). Catalysed by 3-oxoacyl-[acyl-carrier-protein] synthase II: 135071977; elongation of very long chain fatty acids protein 6: Baldspot (135071256).
- Tetradecanoyl-[acp] <=> Tetradecanoic acid. Tetradecanoyl-[acp] + H2O <=> Acyl-carrier protein + Tetradecanoic acid (R08159, EC 3.1.2.14). Catalysed by fatty acid synthase, animal type: FASN1, 135077970, FASN3, 135082479, 135082508.
- Hexadecanoyl-[acp] <=> Hexadecanoic acid. Hexadecanoyl-[acp] + H2O <=> Acyl-carrier protein + Hexadecanoic acid (R01706, EC 2.3.1.85). Catalysed by fatty acid synthase, animal type: FASN1, 135077970, FASN3, 135082479, 135082508.
- Hexadecanoic acid <=> Palmitoyl-CoA. Palmitoyl-CoA + H2O <=> CoA + Hexadecanoic acid (R01274, EC 3.1.2.22). Catalysed by palmitoyl-protein thioesterase: Ppt1 (135077648), Ppt2 (135088058).
- Palmitoyl-CoA + Retinol <=> CoA + Retinyl palmitate (R02367, EC 2.3.1.76). Catalysed by diacylglycerol O-acyltransferase 1: mdy.
- Retinol <=> Retinal. Retinol + NAD+ <=> Retinal + NADH + H+ (R02124, EC 1.1.1.1, 1.1.1.105). Catalysed by S-(hydroxymethyl)glutathione dehydrogenase / alcohol dehydrogenase: Fdh (135077237); all-trans-retinol dehydrogenase (NAD+): 135074355, 135074373, 135078906, 135078908.
- Links Retinol and Retinyl ester. Acyl-CoA + Retinol <=> CoA + Retinyl ester (R02366, EC 2.3.1.76). Catalysed by diacylglycerol O-acyltransferase 1: mdy.
- 11-cis-Retinol <=> 11-cis-Retinyl palmitate. Palmitoyl-CoA + 11-cis-Retinol <=> CoA + 11-cis-Retinyl palmitate (R08381, EC 2.3.1.76). Catalysed by diacylglycerol O-acyltransferase 1: mdy.
- Retinol <=> Retinal. Retinol + NADP+ <=> Retinal + NADPH + H+ (R08379, EC 1.1.1.300). Catalysed by dehydrogenase/reductase SDR family member 4: Dhrs4 (135077568); retinol dehydrogenase 12: 135073954, 135074210, 135079082, 135079507, 135080184, 135084022, 135084117, 135085079, 135086765, 135086776; retinol dehydrogenase 13: 135080479.
- Malonyl-CoA <=> Very-long-chain 3-oxoacyl-CoA. Very-long-chain acyl-CoA + Malonyl-CoA <=> Very-long-chain 3-oxoacyl-CoA + CO2 + CoA (R10825, EC 2.3.1.199). Catalysed by elongation of very long chain fatty acids protein 6: Baldspot; elongation of very long chain fatty acids protein 4: 135071424, 135073401, 135077825, 135080667, 135088465; elongation of very long chain fatty acids protein 7: 135071107, 135071108, Elovl7 (135071109), 135080162, 135082330, 135088446, 135088459, sit (135088462), 135088464.
- Acetoacetyl-CoA <=> Acetoacetate. Succinyl-CoA + Acetoacetate <=> Succinate + Acetoacetyl-CoA (R00410, EC 2.8.3.5). Catalysed by 3-oxoacid CoA-transferase: SCOT (135088634).
- Cholesterol <=> 7-Dehydrocholesterol. Cholesterol + Oxygen + NADH + H+ <=> 7-Dehydrocholesterol + NAD+ + 2 H2O (R11007, EC 1.14.19.21). Catalysed by cholesterol 7-desaturase: nvd (135085313).
- Cholesterol <=> 7-Dehydrocholesterol. Cholesterol + Oxygen + NADPH + H+ <=> 7-Dehydrocholesterol + NADP+ + 2 H2O (R11008, EC 1.14.19.21). Catalysed by cholesterol 7-desaturase: nvd.
- Episterol <=> 5,7,24(28)-Ergostatrienol. Episterol + 2 Ferrocytochrome b5 + Oxygen + 2 H+ <=> 5,7,24(28)-Ergostatrienol + 2 Ferricytochrome b5 + 2 H2O (R07505). Catalysed by Delta7-sterol 5-desaturase: 135074052.
- 24-Methylenecholesterol <=> 24-epi-Campesterol. 24-Methylenecholesterol + NADPH + H+ <=> 24-epi-Campesterol + NADP+ (R11096, EC 1.3.1.-). Catalysed by Delta24-sterol reductase: 135079788, 135084254.
- Carnosine <=> beta-Alanyl-N(pi)-methyl-L-histidine. S-Adenosyl-L-methionine + Carnosine <=> S-Adenosyl-L-homocysteine + beta-Alanyl-N(pi)-methyl-L-histidine (R02144, EC 2.1.1.22). Catalysed by carnosine N-methyltransferase: 135085032.
- beta-Alanine <=> Carnosine. Carnosine + H2O <=> beta-Alanine + L-Histidine (R01166, EC 3.4.13.18). Catalysed by cytosolic nonspecific dipeptidase: Cndp2 (135082039).
- 3-Oxopropanoate <=> beta-Alanine. beta-Alanine + 2-Oxoglutarate <=> 3-Oxopropanoate + L-Glutamate (R00908, EC 2.6.1.19). Catalysed by 4-aminobutyrate aminotransferase / (S)-3-amino-2-methylpropionate transaminase: Gabat.
- Methylmalonate <=> (R)-Methylmalonyl-CoA. Methylmalonate + CoA + ATP <=> (R)-Methylmalonyl-CoA + AMP + Diphosphate (R03383, EC 6.2.1.-). Catalysed by malonyl-CoA/methylmalonyl-CoA synthetase: Acsf3 (135082780).
- Propanoyl-CoA <=> 2-Methylacetoacetyl-CoA. Propanoyl-CoA + Acetyl-CoA <=> CoA + 2-Methylacetoacetyl-CoA (R00927, EC 2.3.1.16). Catalysed by acetyl-CoA acyltransferase 2: 135079619, yip2, 135079805; acetyl-CoA acyltransferase: Mtpbeta.
- Propanoyl-CoA <=> Enzyme N6-(S-propyldihydrolipoyl)lysine. Propanoyl-CoA + Enzyme N6-(dihydrolipoyl)lysine <=> CoA + Enzyme N6-(S-propyldihydrolipoyl)lysine (R10998, EC 2.3.1.168). Catalysed by 2-oxoisovalerate dehydrogenase E2 component (dihydrolipoyl transacylase): Dbct.
- L-Glutamate <=> L-Glutamine. L-Glutamine + H2O <=> L-Glutamate + Ammonia (R00256, EC 3.5.1.2, 6.3.5.5). Catalysed by glutaminase: GLS (135072363); carbamoyl-phosphate synthase / aspartate carbamoyltransferase / dihydroorotase: rudimentary.
- 2-Oxoglutaramate <=> 2-Oxoglutarate. 2-Oxoglutaramate + H2O <=> 2-Oxoglutarate + Ammonia (R00269, EC 3.5.1.3). Catalysed by omega-amidase: 135079231, 135079503, 135085864.
- 2-Oxoglutarate <=> L-Glutamate. 2 L-Glutamate + NAD+ <=> L-Glutamine + 2-Oxoglutarate + NADH + H+ (R00093, EC 1.4.1.14). Catalysed by glutamate synthase (NADH): Gogat (135071248).
- L-Glutamate <=> (S)-1-Pyrroline-5-carboxylate. (S)-1-Pyrroline-5-carboxylate + NAD+ + 2 H2O <=> L-Glutamate + NADH + H+ (R00707, EC 1.2.1.88). Catalysed by 1-pyrroline-5-carboxylate dehydrogenase: P5CDh1.
- 2-Oxoglutarate <=> L-Glutamate. L-Glutamate + NAD+ + H2O <=> 2-Oxoglutarate + Ammonia + NADH + H+ (R00243, EC 1.4.1.3). Catalysed by glutamate dehydrogenase (NAD(P)+): 135076756, Gdh.
- Glycine + 2-Oxoglutarate <=> Glyoxylate + L-Glutamate. Glycine + H2O + Oxygen <=> Glyoxylate + Ammonia + Hydrogen peroxide (R00366, EC 1.4.3.3). Catalysed by D-amino-acid oxidase: Daao2 (135079221).
- Glyoxylate <=> Glycolate. Glycolate + NADP+ <=> Glyoxylate + NADPH + H+ (R00465, EC 1.1.1.79). Catalysed by glyoxylate/hydroxypyruvate reductase: 135078967, 135078969, 135078980.
- (4R)-4-Hydroxy-2-oxoglutarate <=> L-erythro-4-Hydroxyglutamate. L-erythro-4-Hydroxyglutamate + 2-Oxoglutarate <=> (4R)-4-Hydroxy-2-oxoglutarate + L-Glutamate (R05052, EC 2.6.1.1). Catalysed by aspartate aminotransferase, cytoplasmic: Got1; aspartate aminotransferase, mitochondrial: Got2.
- L-erythro-4-Hydroxyglutamate <=> L-1-Pyrroline-3-hydroxy-5-carboxylate. L-1-Pyrroline-3-hydroxy-5-carboxylate + NAD+ + 2 H2O <=> L-erythro-4-Hydroxyglutamate + NADH + H+ (R04444, EC 1.2.1.88). Catalysed by 1-pyrroline-5-carboxylate dehydrogenase: P5CDh1.
- L-erythro-4-Hydroxyglutamate <=> L-1-Pyrroline-3-hydroxy-5-carboxylate. L-1-Pyrroline-3-hydroxy-5-carboxylate + NADP+ + 2 H2O <=> L-erythro-4-Hydroxyglutamate + NADPH + H+ (R04445, EC 1.2.1.88). Catalysed by 1-pyrroline-5-carboxylate dehydrogenase: P5CDh1.
- L-erythro-4-Hydroxyglutamate <=> L-4-Hydroxyglutamate semialdehyde. L-erythro-4-Hydroxyglutamate + NADH + H+ <=> L-4-Hydroxyglutamate semialdehyde + NAD+ + H2O (R05051, EC 1.2.1.88). Catalysed by 1-pyrroline-5-carboxylate dehydrogenase: P5CDh1.
- L-Serine + Glyoxylate <=> Glycine + Hydroxypyruvate. L-Serine + Pyruvate <=> Hydroxypyruvate + L-Alanine (R00585, EC 2.6.1.51). Catalysed by alanine-glyoxylate transaminase / serine-glyoxylate transaminase / serine-pyruvate transaminase: Agxt.
- Pyridoxine <=> Pyridoxine phosphate. ATP + Pyridoxine <=> ADP + Pyridoxine phosphate (R01909, EC 2.7.1.35). Catalysed by pyridoxine kinase: Pdxk (135075167).
- Pyridoxine <=> Pyridoxine phosphate. Pyridoxine + Orthophosphate <=> Pyridoxine phosphate + H2O (R01911, EC 3.1.3.74). Catalysed by pyridoxal phosphate phosphatase PHOSPHO2: 135086029.
- Hydroxypyruvate <=> 2-Hydroxy-3-oxopropanoate (R01394, EC 5.3.1.22). Catalysed by hydroxypyruvate isomerase: Gip (135081543).
- Glycine <=> L-2-Amino-3-oxobutanoic acid. Acetyl-CoA + Glycine <=> CoA + L-2-Amino-3-oxobutanoic acid (R00371, EC 2.3.1.29). Catalysed by glycine C-acetyltransferase: Gcat (135079986).
- Glycine <=> L-Threonine. L-Threonine <=> Glycine + Acetaldehyde (R00751, EC 4.1.2.48). Catalysed by threonine aldolase: 135074364, 135074465.
- L-Threonine <=> L-2-Amino-3-oxobutanoic acid. L-Threonine + NAD+ <=> L-2-Amino-3-oxobutanoic acid + NADH + H+ (R01465, EC 1.1.1.103). Catalysed by threonine 3-dehydrogenase: Tdh (135087991).
- D-Aspartate <=> Oxaloacetate. D-Aspartate + H2O + Oxygen <=> Oxaloacetate + Ammonia + Hydrogen peroxide (R00359, EC 1.4.3.1). Catalysed by D-aspartate oxidase: Daao1 (135076773).
- Acetate <=> Acetyl adenylate. ATP + Acetate <=> Diphosphate + Acetyl adenylate (R00316, EC 6.2.1.1). Catalysed by acetyl-CoA synthetase: AcCoAS.
- Acetyl adenylate <=> Acetyl-CoA. Acetyl adenylate + CoA <=> AMP + Acetyl-CoA (R00236, EC 6.2.1.1). Catalysed by acetyl-CoA synthetase: AcCoAS.
- Acetaldehyde <=> Acetate. Acetaldehyde + NAD+ + H2O <=> Acetate + NADH + H+ (R00710, EC 1.2.1.3). Catalysed by aldehyde dehydrogenase (NAD+): 135072649, 135072650, 135073814, 135073842, Aldh, Aldh-III; aldehyde dehydrogenase family 7 member A1: Aldh7A1.

This pathway is Metabolic pathways - Ostrinia nubilalis (European corn borer).
KEGG pathway onu01100
